Cardiolipin Biosynthesis CL(14:0/14:1(9Z)/16:1(11Z)/28:0) (PW008574)

Organism: Saccharomyces cerevisiae S288C
Source: YMDB

Reactions of these enzymes among the pathway's metabolites
1. PA(14:0/14:1(9Z)) + Hydrogen Ion + Cytidine triphosphate => Pyrophosphate + CDP-DG(14:0/14:1(9Z)); enzyme: Phosphatidate cytidylyltransferase (CDS1), Phosphatidate cytidylyltransferase, mitochondrial (TAM41)
2. CDP-DG(14:0/14:1(9Z)) + Glycerol 3-phosphate => PGP(16:0/16:0) + Hydrogen Ion + Cytidine monophosphate; enzyme: CDP-diacylglycerol--glycerol-3-phosphate 3-phosphatidyltransferase (PGS1)
3. PGP(16:0/16:0) + water => phosphate + PG(16:0/16:0); enzyme: Phosphatidylglycerophosphatase GEP4, mitochondrial (GEP4)
4. PG(16:0/16:0) + CDP-DG(16:1(11Z)/28:0) => Cytidine monophosphate + Hydrogen Ion + CL(14:0/14:1(9Z)/16:1(11Z)/28:0); enzyme: Cardiolipin synthase (CRD1)
5. CL(14:0/14:1(9Z)/16:1(11Z)/28:0) => 1-MLCL(0:0/16:0/16:0/16:0); enzyme: Cld1p (N1P9W4)
6. 2-MLCL(16:0/16:0/16:0/0:0) => CL(14:0/14:1(9Z)/16:1(11Z)/28:0); enzyme: Taz1p (N1NWI7)

Proteins
Probable 1-acyl-sn-glycerol-3-phosphate acyltransferase (SLC1, YDL052C, P33333); Glycerol-3-phosphate O-acyltransferase 1 (GPT1, YBL011W, P32784); Glycerol-3-phosphate O-acyltransferase 2 (GPT2, YKR067W, P36148); Lysophospholipid acyltransferase (ALE1, YOR175C, Q08548); CDP-diacylglycerol--glycerol-3-phosphate 3-phosphatidyltransferase (PGS1, YCL004W, P25578); Phosphatidate cytidylyltransferase (CDS1, YBR029C, P38221); Cardiolipin synthase (CRD1, YDL142C, Q07560); Lipase 5 (TGL5, YOR081C, Q12043); Lipase 4 (TGL4, YKR089C, P36165); Phosphatidylglycerophosphatase GEP4, mitochondrial (GEP4, YHR100C, P38812); Taz1p (N1NWI7); Cld1p (N1P9W4); Mitochondrial distribution and morphology protein 35 (MDM35, YKL053C-A, O60200); Mitochondrial distribution and morphology protein 10 (MDM10, YAL010C, P18409); Maintenance of mitochondrial morphology protein 1 (MMM1, YLL006W, P41800); Mitochondrial distribution and morphology protein 34 (MDM34, YGL219C, P53083); Phosphatidate cytidylyltransferase, mitochondrial (TAM41, YGR046W, P53230); Protein UPS1, mitochondrial (UPS1, YLR193C, Q05776); Lysophosphatidic acid:oleoyl-CoA acyltransferase 1 (LOA1, YPR139C, Q06508); Mitochondrial distribution and morphology protein 12 (MDM12, YOL009C, Q92328)

Metabolites
Coenzyme A; Glycerol 3-phosphate; Pyrophosphate; LPA(16:0/0:0); Cytidine triphosphate; Palmityl-CoA; Dihydroxyacetone phosphate; Cytidine monophosphate; NADPH; NADP; hexadec-2-enoyl-CoA; palmitoyl-CoA; hydron; water; phosphate; PA(16:0/16:1(9Z)); CL(14:0/14:1(9Z)/16:1(11Z)/28:0); 1-MLCL(0:0/16:0/16:0/16:0); 2-MLCL(16:0/16:0/16:0/0:0); CDP-DG(14:0/14:1(9Z)); CDP-DG(16:1(11Z)/28:0); PA(14:0/14:1(9Z)); PGP(16:0/16:0); PG(16:0/16:0); Glycerone phosphate